Nicotinate and nicotinamide metabolism in Rhodotorula toruloides NP11
Subsystem of Rhodosporidium toruloides-GEM_v1.3.0 (ranaabarghout/kinGEMs), a genome-scale metabolic model of Rhodotorula toruloides NP11. It holds 26 reactions and 15 genes.
The model file names no subsystems; reactions are grouped by the subsystem or pathway that their identifiers have in BiGG, VMH, KEGG or MetaCyc, so a group may be only a fragment of its pathway.

- CMP + H2O -> cytidine + phosphate in the cytoplasm. 5'-nucleotidase (CMP) (EC 3.1.3.-), encoded by RHTO_07849. Included by getModelFromHomology
- H2O + UMP -> phosphate + uridine in the cytoplasm. 5'-nucleotidase (UMP) (EC 3.1.3.-), encoded by RHTO_07849. Included by getModelFromHomology
- H2O + uridine -> D-ribose + uracil in the cytoplasm. uridine hydrolase (EC 3.2.2.3), encoded by RHTO_04784. Identified from homology to Yarrowia lipolytica
- H2O + NAD -> AMP + 2 H+ + NMN in the peroxisome. NAD diphosphatase (EC 3.6.1.22), encoded by RHTO_04835. Included by getModelFromHomology
- ATP + NAD -> ADP + H+ + NADP(+) in the cytoplasm. NAD kinase (EC 2.7.1.23, 2.7.1.86), encoded by RHTO_06947. Included by getModelFromHomology
- H2O + NADP(+) + succinic semialdehyde -> 2 H+ + NADPH + succinate in the cytoplasm. succinate-semialdehyde dehydrogenase (NADP) (EC 1.2.1.16), encoded by RHTO_02062. Included by getModelFromHomology
- ATP + NAD -> ADP + H+ + NADP(+) in the mitochondrion. NAD kinase (EC 2.7.1.23, 2.7.1.86), encoded by RHTO_06947. Included by getModelFromHomology
- H2O + NAD -> ADP-ribose + H+ + nicotinamide in the nucleus. NAD nucleosidase nuclear (EC 3.5.1.-), encoded by RHTO_00803 or RHTO_05957. Included by getModelFromHomology
- ATP + deamido-NAD(+) + H2O + L-glutamine -> AMP + diphosphate + H+ + L-glutamate + NAD in the nucleus. NAD synthase (EC 6.3.5.1), encoded by RHTO_04235. Included by getModelFromHomology
- ATP + NADH -> ADP + H+ + NADPH in the cytoplasm. NADH kinase (EC 2.7.1.23, 2.7.1.86), encoded by RHTO_06947. Included by getModelFromHomology
- ATP + NADH -> ADP + H+ + NADPH in the mitochondrion. NADH kinase mitochondrial (EC 2.7.1.23, 2.7.1.86), encoded by RHTO_06947. Included by getModelFromHomology
- H+ + nicotinate + PRPP -> diphosphate + nicotinic acid D-ribonucleotide in the mitochondrion. NAPRtase (EC 6.3.4.21), encoded by RHTO_06843. Included by getModelFromHomology
- ATP + H+ + NMN -> diphosphate + NAD in the nucleus. nicotinamide-nucleotide adenylyltransferase (EC 2.7.7.1, 2.7.7.18), encoded by RHTO_06715. Included by getModelFromHomology
- 2 H+ + PRPP + quinolinate -> carbon dioxide + diphosphate + nicotinic acid D-ribonucleotide in the cytoplasm. nicotinate-nucleotide diphosphorylase (carboxylating) (EC 2.4.2.19), encoded by RHTO_06810. Included by getModelFromHomology
- ATP + H+ + nicotinic acid D-ribonucleotide -> deamido-NAD(+) + diphosphate in the cytoplasm. nicotinate-nucleotide adenylyltransferase (EC 2.7.7.1, 2.7.7.18), encoded by RHTO_06715. Included by getModelFromHomology
- ATP + deamido-NAD(+) + H2O + L-glutamine -> AMP + diphosphate + H+ + L-glutamate + NAD in the cytoplasm. NAD synthase (EC 6.3.5.1), encoded by RHTO_04235. Included by getModelFromHomology
- 2 H+ + PRPP + quinolinate -> carbon dioxide + diphosphate + nicotinic acid D-ribonucleotide in the mitochondrion. nicotinate-nucleotide diphosphorylase (carboxylating) (EC 2.4.2.19), encoded by RHTO_06810. Included by getModelFromHomology
- nicotinamide ribose + phosphate -> alpha-D-ribose 1-phosphate(2-) + H+ + nicotinamide in the cytoplasm. purine-nucleoside phosphorylase (EC 2.4.2.1, 2.4.2.28, 3.2.2.3), encoded by RHTO_04784 and RHTO_05934 and RHTO_05997. Identified from homology to Yarrowia lipolytica
- H2O + nicotinamide -> ammonium + nicotinate in the cytoplasm. nicotinamidase (EC 3.5.1.19), encoded by RHTO_01315. Included by getModelFromHomology
- H+ + nicotinate + PRPP -> diphosphate + nicotinic acid D-ribonucleotide in the cytoplasm. NAPRtase (EC 6.3.4.21), encoded by RHTO_06843. Included by getModelFromHomology
- guanosine + phosphate -> alpha-D-ribose 1-phosphate(2-) + guanine in the cytoplasm. guanosine phosphorylase (EC 2.4.2.1), encoded by RHTO_05997. Included by getModelFromHomology
- guanosine + phosphate -> alpha-D-ribose 1-phosphate(2-) + guanine in the mitochondrion. guanosine phosphorylase (EC 2.4.2.1), encoded by RHTO_05997. Included by getModelFromHomology
- inosine + phosphate -> alpha-D-ribose 1-phosphate(2-) + hypoxanthine in the cytoplasm. inosine phosphorylase (EC 2.4.2.1), encoded by RHTO_05997. Included by getModelFromHomology
- ATP + nicotinamide ribose -> ADP + H+ + NMN in the cytoplasm. ribosylnicotinamide kinase (EC 2.7.1.173, 2.7.1.22), encoded by RHTO_08012. Included by getModelFromHomology
- ATP + H+ + NMN -> diphosphate + NAD in the cytoplasm. nicotinamide-nucleotide adenylyltransferase (EC 2.7.7.1, 2.7.7.18), encoded by RHTO_06715. Included by getModelFromHomology
- nicotinate D-ribonucleoside + phosphate -> alpha-D-ribose 1-phosphate(2-) + H+ + nicotinate in the cytoplasm. purine-nucleoside phosphorylase (nicotinate) (EC 2.4.2.1), encoded by RHTO_05997. Included by getModelFromHomology